# Microbial metabolism in diverse environments - Mycobacterium burgundiense (part 2 of 2)
KEGG pathway mbug01120
Organism: Mycobacterium burgundiense (Prokaryotes > Bacteria > Actinomycetota > Mycolicibacterium)
Projected from a reference pathway through KEGG orthologs, so not all of it need apply to this organism.
Only part of this genome's gene assignments is listed here.

Further reactions:
- L-Glutamyl-tRNA(Glu) <=> (S)-4-Amino-5-oxopentanoate. L-Glutamyl-tRNA(Glu) + NADPH + H+ <=> (S)-4-Amino-5-oxopentanoate + tRNA(Glu) + NADP+ (R04109, EC 1.2.1.70). Catalysed by glutamyl-tRNA reductase: MU0053_003986.
- (S)-4-Amino-5-oxopentanoate <=> 5-Aminolevulinate. 5-Aminolevulinate <=> (S)-4-Amino-5-oxopentanoate (R02272, EC 5.4.3.8). Catalysed by glutamate-1-semialdehyde 2,1-aminomutase: hemL (MU0053_003966).
- 5-Aminolevulinate <=> Porphobilinogen. 2 5-Aminolevulinate <=> Porphobilinogen + 2 H2O (R00036, EC 4.2.1.24). Catalysed by porphobilinogen synthase: hemB (MU0053_003983).
- Porphobilinogen <=> Hydroxymethylbilane. 4 Porphobilinogen + H2O <=> Hydroxymethylbilane + 4 Ammonia (R00084, EC 2.5.1.61). Catalysed by hydroxymethylbilane synthase: hemC (MU0053_003985).
- Hydroxymethylbilane <=> Uroporphyrinogen III. Hydroxymethylbilane <=> Uroporphyrinogen III + H2O (R03165, EC 4.2.1.75). Catalysed by uroporphyrinogen-III synthase: MU0053_004304; uroporphyrinogen III methyltransferase / synthase: MU0053_003984.
- Uroporphyrinogen III <=> Precorrin 2. 2 S-Adenosyl-L-methionine + Uroporphyrinogen III <=> 2 S-Adenosyl-L-homocysteine + Precorrin 2 (R03194, EC 2.1.1.107). Catalysed by uroporphyrin-III C-methyltransferase / precorrin-2 dehydrogenase / sirohydrochlorin ferrochelatase: cobA (MU0053_003157); uroporphyrinogen III methyltransferase / synthase: MU0053_003984.
- Precorrin 2 <=> Sirohydrochlorin. Precorrin 2 + NAD+ <=> Sirohydrochlorin + NADH + H+ (R03947, EC 1.3.1.76). Catalysed by uroporphyrin-III C-methyltransferase / precorrin-2 dehydrogenase / sirohydrochlorin ferrochelatase: cobA.
- Isocitrate <=> Glyoxylate. Isocitrate <=> Succinate + Glyoxylate (R00479, EC 4.1.3.1). Catalysed by isocitrate/methylisocitrate lyase: aceA.
- 3-Phospho-D-glycerate <=> 3-Phosphonooxypyruvate. 3-Phospho-D-glycerate + NAD+ <=> 3-Phosphonooxypyruvate + NADH + H+ (R01513, EC 1.1.1.95). Catalysed by D-3-phosphoglycerate dehydrogenase / 2-oxoglutarate reductase: serA (MU0053_003271).
- D-Fructose 6-phosphate <=> D-Erythrose 4-phosphate. D-Fructose 6-phosphate + Orthophosphate <=> Acetyl phosphate + D-Erythrose 4-phosphate + H2O (R00761, EC 4.1.2.22). Catalysed by xylulose-5-phosphate/fructose-6-phosphate phosphoketolase: MU0053_002373.
- D-Fructose 6-phosphate <=> D-Fructose 1,6-bisphosphate. Diphosphate + D-Fructose 6-phosphate <=> Orthophosphate + D-Fructose 1,6-bisphosphate (R00764, EC 2.7.1.90). Catalysed by ATP-dependent phosphofructokinase / diphosphate-dependent phosphofructokinase: MU0053_003281.
- D-Ribose 5-phosphate <=> 5-Phospho-alpha-D-ribose 1-diphosphate. ATP + D-Ribose 5-phosphate <=> AMP + 5-Phospho-alpha-D-ribose 1-diphosphate (R01049, EC 2.7.6.1). Catalysed by ribose-phosphate pyrophosphokinase: MU0053_000892.
- L-Serine <=> O-Acetyl-L-serine. L-Serine + Acetyl-CoA <=> O-Acetyl-L-serine + CoA (R00586, EC 2.3.1.30). Catalysed by serine O-acetyltransferase: cysE (MU0053_001739).
- Hydrogen sulfide + O-Acetyl-L-serine <=> Acetate + L-Cysteine. O-Acetyl-L-serine + Hydrogen sulfide <=> L-Cysteine + Acetate (R00897, EC 2.5.1.47). Catalysed by cysteine synthase: cysK (MU0053_001740), MU0053_004090.
- L-Serine <=> 5,10-Methylenetetrahydromethanopterin. L-Serine + 5,6,7,8-Tetrahydromethanopterin <=> 5,10-Methylenetetrahydromethanopterin + Glycine + H2O (R09099, EC 2.1.2.1). Catalysed by glycine hydroxymethyltransferase: MU0053_001013.
- 2-Phospho-D-glycerate <=> 3-Phospho-D-glycerate (R01518, EC 5.4.2.11). Catalysed by 2,3-bisphosphoglycerate-dependent phosphoglycerate mutase: MU0053_004004.
- alpha-D-Glucose 6-phosphate <=> beta-D-Fructose 6-phosphate (R02740, EC 5.3.1.9). Catalysed by glucose-6-phosphate isomerase: pgi.
- Toluate <=> cis-1,2-Dihydroxy-4-methylcyclohexa-3,5-diene-1-carboxylate. Toluate + Oxygen + NADPH + H+ <=> cis-1,2-Dihydroxy-4-methylcyclohexa-3,5-diene-1-carboxylate + NADP+ (R05291, EC 1.14.12.-). Catalysed by benzoate/toluate 1,2-dioxygenase subunit alpha: benA; benzoate/toluate 1,2-dioxygenase subunit beta: benB.
- Homogentisate <=> 4-Maleylacetoacetate. Homogentisate + Oxygen <=> 4-Maleylacetoacetate (R02519, EC 1.13.11.5). Catalysed by homogentisate 1,2-dioxygenase: MU0053_003427.
- 3,4-Dihydroxybenzoate <=> 3-Carboxy-cis,cis-muconate. 3,4-Dihydroxybenzoate + Oxygen <=> 3-Carboxy-cis,cis-muconate (R01631, EC 1.13.11.3). Catalysed by protocatechuate 3,4-dioxygenase, alpha subunit: pcaG (MU0053_000662), pcaG (MU0053_005089), pcaG (MU0053_005113); protocatechuate 3,4-dioxygenase, beta subunit: pcaH (MU0053_000663), pcaH (MU0053_005088), pcaH (MU0053_005114).
- Benzoate <=> (1R,6S)-1,6-Dihydroxycyclohexa-2,4-diene-1-carboxylate. Benzoate + NADPH + H+ + Oxygen <=> (1R,6S)-1,6-Dihydroxycyclohexa-2,4-diene-1-carboxylate + NADP+ (R05622, EC 1.14.12.10). Catalysed by benzoate/toluate 1,2-dioxygenase subunit alpha: benA; benzoate/toluate 1,2-dioxygenase subunit beta: benB.
- S-(Hydroxymethyl)glutathione <=> S-Formylglutathione. S-(Hydroxymethyl)glutathione + NAD+ <=> S-Formylglutathione + NADH + H+ (R06983, EC 1.1.1.284). Catalysed by S-(hydroxymethyl)glutathione dehydrogenase / alcohol dehydrogenase: MU0053_000504, MU0053_001662.
- Methylamine <=> N-Methyl-L-glutamate. Methylamine + L-Glutamate <=> Ammonia + N-Methyl-L-glutamate (R01586, EC 2.1.1.21). Catalysed by methylamine---glutamate N-methyltransferase subunit C: MU0053_001147, MU0053_005063.
- 2,6-Dihydroxypyridine <=> 2,3,6-Trihydroxypyridine. 2,6-Dihydroxypyridine + Oxygen + NADH + H+ <=> 2,3,6-Trihydroxypyridine + NAD+ + H2O (R04130, EC 1.14.13.10). Catalysed by 2,6-dihydroxypyridine 3-monooxygenase: MU0053_004333.
- D-Gluconic acid <=> 6-Phospho-D-gluconate. ATP + D-Gluconic acid <=> ADP + 6-Phospho-D-gluconate (R01737, EC 2.7.1.12). Catalysed by gluconokinase: MU0053_004968.
- L-Aspartate 4-semialdehyde <=> (2S,4S)-4-Hydroxy-2,3,4,5-tetrahydrodipicolinate. L-Aspartate 4-semialdehyde + Pyruvate <=> (2S,4S)-4-Hydroxy-2,3,4,5-tetrahydrodipicolinate + H2O (R10147, EC 4.3.3.7). Catalysed by 4-hydroxy-tetrahydrodipicolinate synthase: dapA (MU0053_003099), MU0053_005086.
- Ectoine <=> 5-Hydroxyectoine. Ectoine + 2-Oxoglutarate + Oxygen <=> 5-Hydroxyectoine + Succinate + CO2 (R08050, EC 1.14.11.55). Catalysed by ectoine hydroxylase: thpD (MU0053_000972).
- Pimeloyl-CoA <=> 6-Carboxyhex-2-enoyl-CoA. Pimeloyl-CoA + NAD+ <=> 6-Carboxyhex-2-enoyl-CoA + NADH + H+ (R05311, EC 1.3.1.62). Catalysed by pimeloyl-CoA dehydrogenase large subunit: MU0053_004954; pimeloyl-CoA dehydrogenase small subunit: MU0053_003376.
- 3-Hydroxypimeloyl-CoA <=> 3-Oxopimeloyl-CoA. 3-Hydroxypimeloyl-CoA + NAD+ <=> 3-Oxopimeloyl-CoA + NADH + H+ (R05305, EC 1.1.1.35). Catalysed by 3-hydroxyacyl-CoA dehydrogenase / enoyl-CoA hydratase / 3-hydroxybutyryl-CoA epimerase: MU0053_000691.
- 3-Oxopimeloyl-CoA <=> Glutaryl-CoA. 3-Oxopimeloyl-CoA + CoA <=> Glutaryl-CoA + Acetyl-CoA (R05586, EC 2.3.1.16). Catalysed by acetyl-CoA acyltransferase: MU0053_000410, MU0053_000422, MU0053_000981, MU0053_001064, MU0053_001354, MU0053_001452, MU0053_002793, MU0053_002813.
- Xanthine <=> Urate. Xanthine + NAD+ + H2O <=> Urate + NADH + H+ (R02103, EC 1.17.1.4). Catalysed by xanthine dehydrogenase YagR molybdenum-binding subunit: MU0053_001849; xanthine dehydrogenase YagS FAD-binding subunit: MU0053_001850.
- 5-Hydroxy-2-oxo-4-ureido-2,5-dihydro-1H-imidazole-5-carboxylate <=> (S)-Allantoin. 5-Hydroxy-2-oxo-4-ureido-2,5-dihydro-1H-imidazole-5-carboxylate <=> (S)-Allantoin + CO2 (R06604, EC 4.1.1.97). Catalysed by 2-oxo-4-hydroxy-4-carboxy-5-ureidoimidazoline decarboxylase: MU0053_000331.
- Urea <=> HCO3- + Ammonia. Urea + 2 H2O <=> HCO3- + 2 Ammonia (R13420, EC 3.5.1.5). Catalysed by urease subunit alpha: MU0053_002359; urease subunit beta: MU0053_002358; urease subunit gamma: MU0053_002357.
- Ammonia <=> L-Glutamine. ATP + L-Glutamate + Ammonia <=> ADP + Orthophosphate + L-Glutamine (R00253, EC 6.3.1.2). Catalysed by glutamine synthetase: glnA (MU0053_002027), glnA (MU0053_002036), MU0053_004150.
- Acrylic acid <=> Acrylamide. Acrylic acid + Ammonia <=> Acrylamide + H2O (R05551, EC 3.5.1.4). Catalysed by amidase: MU0053_000684, MU0053_001199, MU0053_001775, MU0053_003192, MU0053_004862.
- 3'-Phosphoadenylyl sulfate <=> Adenylyl sulfate. 3'-Phosphoadenylyl sulfate + H2O <=> Adenylyl sulfate + Orthophosphate (R00508, EC 3.1.3.7). Catalysed by 3'(2'), 5'-bisphosphate nucleotidase: MU0053_001223, MU0053_002124; bifunctional oligoribonuclease and PAP phosphatase NrnA: MU0053_003147.
- O-Succinyl-L-homoserine + Hydrogen sulfide <=> L-Homocysteine + Succinate (R01288, EC 2.5.1.48). Catalysed by cystathionine gamma-synthase: MU0053_000999.
- Hydrogen sulfide <=> Polysulfide. n Hydrogen sulfide + n Quinone <=> Polysulfide + n Hydroquinone (R10152, EC 1.8.5.4). Catalysed by sulfide:quinone oxidoreductase: MU0053_004798.
- Thiosulfate <=> Sulfite. Thiosulfate + Cyanide ion <=> Sulfite + Thiocyanate (R01931, EC 2.8.1.1). Catalysed by thiosulfate/3-mercaptopyruvate sulfurtransferase: MU0053_000624, MU0053_000871, MU0053_003590.
- D-Glucose 1-phosphate <=> UDP-glucose. UTP + D-Glucose 1-phosphate <=> Diphosphate + UDP-glucose (R00289, EC 2.7.7.9). Catalysed by UTP--glucose-1-phosphate uridylyltransferase: MU0053_000846.
- UDP-glucose <=> UDP-glucuronate. UDP-glucose + H2O + 2 NAD+ <=> UDP-glucuronate + 2 NADH + 2 H+ (R00286, EC 1.1.1.22). Catalysed by UDPglucose 6-dehydrogenase: MU0053_004208.
- O-Phospho-L-serine <=> L-Serine. O-Phospho-L-serine + H2O <=> L-Serine + Orthophosphate (R00582, EC 3.1.3.3). Catalysed by phosphoserine phosphatase: serB (MU0053_003311).
- Ethanol <=> Acetaldehyde. Ethanol + NADP+ <=> Acetaldehyde + NADPH + H+ (R00746, EC 1.1.1.2). Catalysed by alcohol dehydrogenase (NADP+): MU0053_003315.
- Ethanol <=> Acetaldehyde. Ethanol + NAD+ <=> Acetaldehyde + NADH + H+ (R00754, EC 1.1.1.1). Catalysed by S-(hydroxymethyl)glutathione dehydrogenase / alcohol dehydrogenase: MU0053_000504, MU0053_001662; alcohol dehydrogenase, propanol-preferring: MU0053_001826, MU0053_002371.
- D-Fructose 1-phosphate <=> Glycerone phosphate. D-Fructose 1-phosphate <=> Glycerone phosphate + D-Glyceraldehyde (R02568, EC 4.1.2.13). Catalysed by fructose-bisphosphate aldolase, class II: fbaA.
- D-Glucono-1,5-lactone <=> D-Gluconic acid. D-Glucono-1,5-lactone + H2O <=> D-Gluconic acid (R01519, EC 3.1.1.17). Catalysed by gluconolactonase: MU0053_001368.
- beta-D-Glucose <=> beta-D-Glucose 6-phosphate. ATP + beta-D-Glucose <=> ADP + beta-D-Glucose 6-phosphate (R01600, EC 2.7.1.2). Catalysed by glucokinase: MU0053_003862.
- beta-D-Glucose <=> beta-D-Glucose 6-phosphate. Polyphosphate + beta-D-Glucose <=> Polyphosphate + beta-D-Glucose 6-phosphate (R02187, EC 2.7.1.63). Catalysed by polyphosphate glucokinase: MU0053_003043.
- alpha-D-Glucose <=> alpha-D-Glucose 6-phosphate. ATP + alpha-D-Glucose <=> ADP + alpha-D-Glucose 6-phosphate (R01786, EC 2.7.1.2). Catalysed by glucokinase: MU0053_003862.
- alpha-D-Glucose <=> alpha-D-Glucose 6-phosphate. Polyphosphate + alpha-D-Glucose <=> Polyphosphate + alpha-D-Glucose 6-phosphate (R02189, EC 2.7.1.63). Catalysed by polyphosphate glucokinase: MU0053_003043.
- D-Glucose 1-phosphate <=> alpha-D-Glucose 6-phosphate (R00959, EC 5.4.2.2). Catalysed by phosphoglucomutase: pgm (MU0053_003393).
- Butanal <=> Butanoyl-CoA. Butanal + CoA + NAD+ <=> Butanoyl-CoA + NADH + H+ (R01172, EC 1.2.1.10). Catalysed by acetaldehyde dehydrogenase: MU0053_000433.
- myo-Inositol <=> 2,4,6/3,5-Pentahydroxycyclohexanone. myo-Inositol + NAD+ <=> 2,4,6/3,5-Pentahydroxycyclohexanone + NADH + H+ (R01183, EC 1.1.1.18). Catalysed by myo-inositol 2-dehydrogenase / D-chiro-inositol 1-dehydrogenase: MU0053_001628.
- 2,4,6/3,5-Pentahydroxycyclohexanone <=> 3D-3,5/4-Trihydroxycyclohexane-1,2-dione. 2,4,6/3,5-Pentahydroxycyclohexanone <=> 3D-3,5/4-Trihydroxycyclohexane-1,2-dione + H2O (R02782, EC 4.2.1.44). Catalysed by inosose dehydratase: MU0053_001627.
- 3D-3,5/4-Trihydroxycyclohexane-1,2-dione <=> 5-Deoxy-D-glucuronate. 3D-3,5/4-Trihydroxycyclohexane-1,2-dione + H2O <=> 5-Deoxy-D-glucuronate (R08603, EC 3.7.1.22). Catalysed by 3D-(3,5/4)-trihydroxycyclohexane-1,2-dione acylhydrolase (decyclizing): iolD (MU0053_001618).
- 5-Deoxy-D-glucuronate <=> 2-Deoxy-5-keto-D-gluconic acid (R08503, EC 5.3.1.30). Catalysed by 5-deoxy-glucuronate isomerase: iolB (MU0053_001619).
- 2-Deoxy-5-keto-D-gluconic acid <=> 2-Deoxy-5-keto-D-gluconic acid 6-phosphate. 2-Deoxy-5-keto-D-gluconic acid + ATP <=> 2-Deoxy-5-keto-D-gluconic acid 6-phosphate + ADP (R05661, EC 2.7.1.92). Catalysed by 5-dehydro-2-deoxygluconokinase: iolC (MU0053_001621).
- Benzoyl phosphate <=> Benzoate. Benzoyl phosphate + H2O <=> Benzoate + Orthophosphate (R01421, EC 3.6.1.7). Catalysed by acylphosphatase: MU0053_003227.
- Cholesterol <=> Cholest-4-en-3-one. Cholesterol + Oxygen <=> Cholest-4-en-3-one + Hydrogen peroxide (R01459, EC 1.1.3.6). Catalysed by cholesterol oxidase: MU0053_003686.
- Cholest-4-en-3-one <=> Delta4-Dafachronic acid. Cholest-4-en-3-one + 6 Reduced ferredoxin + 6 H+ + 3 Oxygen <=> Delta4-Dafachronic acid + 6 Oxidized ferredoxin + 4 H2O (R11357, EC 1.14.15.29). Catalysed by cholest-4-en-3-one 26-monooxygenase: MU0053_000423, MU0053_002412.
- Delta4-Dafachronic acid <=> (25S)-3-Oxocholest-4-en-26-oyl-CoA. ATP + Delta4-Dafachronic acid + CoA <=> AMP + Diphosphate + (25S)-3-Oxocholest-4-en-26-oyl-CoA (R10770, EC 6.2.1.42). Catalysed by 3-oxocholest-4-en-26-oate---CoA ligase: MU0053_000469, MU0053_000539, MU0053_000547, MU0053_000567, MU0053_004622.
- Cholest-4-en-3-one <=> (25R)-3-Oxocholest-4-en-26-oate. Cholest-4-en-3-one + 6 Reduced [2Fe-2S] ferredoxin + 3 Oxygen <=> (25R)-3-Oxocholest-4-en-26-oate + 6 Oxidized [2Fe-2S] ferredoxin + 4 H2O (R11361, EC 1.14.15.28). Catalysed by cholest-4-en-3-one 26-monooxygenase: MU0053_000466.
- (25R)-3-Oxocholest-4-en-26-oate <=> (25R)-3-Oxocholest-4-en-26-oyl-CoA. (25R)-3-Oxocholest-4-en-26-oate + ATP + CoA <=> (25R)-3-Oxocholest-4-en-26-oyl-CoA + AMP + Diphosphate (R13461, EC 6.2.1.42). Catalysed by 3-oxocholest-4-en-26-oate---CoA ligase: MU0053_000469, MU0053_000539, MU0053_000547, MU0053_000567, MU0053_004622.
- Pyridoxamine <=> Pyridoxal. Pyridoxamine + H2O + Oxygen <=> Pyridoxal + Ammonia + Hydrogen peroxide (R01710, EC 1.4.3.5). Catalysed by pyridoxamine 5'-phosphate oxidase: pdxH (MU0053_000723).
- Pyridoxine <=> Pyridoxal. Pyridoxine + Oxygen <=> Pyridoxal + Hydrogen peroxide (R01711, EC 1.4.3.5). Catalysed by pyridoxamine 5'-phosphate oxidase: pdxH.
- L-Homoserine <=> O-Phospho-L-homoserine. ATP + L-Homoserine <=> ADP + O-Phospho-L-homoserine (R01771, EC 2.7.1.39). Catalysed by homoserine kinase: thrB (MU0053_001285).
- O-Phospho-L-homoserine <=> L-Threonine. O-Phospho-L-homoserine + H2O <=> L-Threonine + Orthophosphate (R01466, EC 4.2.3.1). Catalysed by threonine synthase: thrC (MU0053_001284), MU0053_002403.
- L-Threonine <=> Glycine. L-Threonine <=> Glycine + Acetaldehyde (R00751, EC 4.1.2.48). Catalysed by threonine aldolase: MU0053_001810.
- L-Homoserine <=> L-Aspartate 4-semialdehyde. L-Homoserine + NAD+ <=> L-Aspartate 4-semialdehyde + NADH + H+ (R01773, EC 1.1.1.3). Catalysed by homoserine dehydrogenase: MU0053_001283.
- L-Homoserine <=> L-Aspartate 4-semialdehyde. L-Homoserine + NADP+ <=> L-Aspartate 4-semialdehyde + NADPH + H+ (R01775, EC 1.1.1.3). Catalysed by homoserine dehydrogenase: MU0053_001283.
- L-Homoserine <=> O-Succinyl-L-homoserine. Succinyl-CoA + L-Homoserine <=> CoA + O-Succinyl-L-homoserine (R01777, EC 2.3.1.46). Catalysed by homoserine O-acetyltransferase/O-succinyltransferase: MU0053_003657.
- Androstenedione <=> Androsta-1,4-diene-3,17-dione. Androstenedione + Acceptor <=> Androsta-1,4-diene-3,17-dione + Reduced acceptor (R09884, EC 1.3.99.4). Catalysed by 3-oxosteroid 1-dehydrogenase: kstD (MU0053_000431), MU0053_001496, MU0053_004922, MU0053_004924.
- Androsta-1,4-diene-3,17-dione <=> 9alpha-Hydroxyandrosta-1,4-diene-3,17-dione. Androsta-1,4-diene-3,17-dione + 2 Reduced ferredoxin + 2 H+ + Oxygen <=> 9alpha-Hydroxyandrosta-1,4-diene-3,17-dione + 2 Oxidized ferredoxin + H2O (R09860, EC 1.14.15.30). Catalysed by 3-ketosteroid 9alpha-monooxygenase subunit A: MU0053_000459, MU0053_004921; 3-ketosteroid 9alpha-monooxygenase subunit B: MU0053_000392, MU0053_004903.
- 3-Hydroxy-9,10-secoandrosta-1,3,5(10)-triene-9,17-dione <=> 3,4-Dihydroxy-9,10-secoandrosta-1,3,5(10)-triene-9,17-dione. 3-Hydroxy-9,10-secoandrosta-1,3,5(10)-triene-9,17-dione + Reduced FMN + Oxygen <=> 3,4-Dihydroxy-9,10-secoandrosta-1,3,5(10)-triene-9,17-dione + FMN + H2O (R09819, EC 1.14.14.12). Catalysed by 3-hydroxy-9,10-secoandrosta-1,3,5(10)-triene-9,17-dione monooxygenase: MU0053_000393, MU0053_002770, MU0053_004904.
- 3,4-Dihydroxy-9,10-secoandrosta-1,3,5(10)-triene-9,17-dione <=> 3-Hydroxy-5,9,17-trioxo-4,5:9,10-disecoandrosta-1(10),2-dien-4-oate. 3,4-Dihydroxy-9,10-secoandrosta-1,3,5(10)-triene-9,17-dione + Oxygen <=> 3-Hydroxy-5,9,17-trioxo-4,5:9,10-disecoandrosta-1(10),2-dien-4-oate (R04597, EC 1.13.11.25). Catalysed by 3,4-dihydroxy-9,10-secoandrosta-1,3,5(10)-triene-9,17-dione 4,5-dioxygenase: MU0053_000395, bphC (MU0053_004905).
- Links 3-Hydroxy-5,9,17-trioxo-4,5:9,10-disecoandrosta-1(10),2-dien-4-oate and 3-[(3aS,4S,7aS)-7a-Methyl-1,5-dioxo-octahydro-1H-inden-4-yl]propanoate. 3-Hydroxy-5,9,17-trioxo-4,5:9,10-disecoandrosta-1(10),2-dien-4-oate + H2O <=> 3-[(3aS,4S,7aS)-7a-Methyl-1,5-dioxo-octahydro-1H-inden-4-yl]propanoate + (2Z,4Z)-2-Hydroxyhexa-2,4-dienoate (R09883, EC 3.7.1.17). Catalysed by 4,5:9,10-diseco-3-hydroxy-5,9,17-trioxoandrosta-1(10),2-diene-4-oate hydrolase: MU0053_000394.
- 3-[(3aS,4S,7aS)-7a-Methyl-1,5-dioxo-octahydro-1H-inden-4-yl]propanoate <=> 3-[(3aS,4S,7aS)-7a-Methyl-1,5-dioxo-octahydro-1H-inden-4-yl]propanoyl-CoA. ATP + 3-[(3aS,4S,7aS)-7a-Methyl-1,5-dioxo-octahydro-1H-inden-4-yl]propanoate + CoA <=> AMP + Diphosphate + 3-[(3aS,4S,7aS)-7a-Methyl-1,5-dioxo-octahydro-1H-inden-4-yl]propanoyl-CoA (R10769, EC 6.2.1.41). Catalysed by HIP---CoA ligase: fadD3 (MU0053_000403), MU0053_001527.
- 2-Dehydro-3-deoxy-L-rhamnonate <=> 2,4-Diketo-3-deoxy-L-fuconate. 2-Dehydro-3-deoxy-L-rhamnonate + NAD+ <=> 2,4-Diketo-3-deoxy-L-fuconate + NADH + H+ (R11339, EC 1.1.1.401). Catalysed by 2-dehydro-3-deoxy-L-rhamnonate dehydrogenase (NAD+): MU0053_000656.
- Cyclohexanone <=> epsilon-Caprolactone. Cyclohexanone + Oxygen + NADPH + H+ <=> epsilon-Caprolactone + NADP+ + H2O (R02231, EC 1.14.13.22). Catalysed by cyclohexanone monooxygenase: MU0053_004632.
- epsilon-Caprolactone <=> 6-Hydroxyhexanoic acid. epsilon-Caprolactone + H2O <=> 6-Hydroxyhexanoic acid (R03751, EC 3.1.1.17). Catalysed by gluconolactonase: MU0053_001368.
- N-Succinyl-LL-2,6-diaminoheptanedioate <=> LL-2,6-Diaminoheptanedioate. N-Succinyl-LL-2,6-diaminoheptanedioate + H2O <=> Succinate + LL-2,6-Diaminoheptanedioate (R02734, EC 3.5.1.18). Catalysed by succinyl-diaminopimelate desuccinylase: dapE (MU0053_001134).
- LL-2,6-Diaminoheptanedioate <=> meso-2,6-Diaminoheptanedioate (R02735, EC 5.1.1.7). Catalysed by diaminopimelate epimerase: dapF (MU0053_003065).
- meso-2,6-Diaminoheptanedioate <=> L-Lysine. meso-2,6-Diaminoheptanedioate <=> L-Lysine + CO2 (R00451, EC 4.1.1.20). Catalysed by diaminopimelate decarboxylase: lysA (MU0053_001282).
- D-Fructose <=> D-Fructose 1-phosphate. Protein N(pi)-phospho-L-histidine + D-Fructose <=> Protein histidine + D-Fructose 1-phosphate (R03232, EC 2.7.1.202). Catalysed by fructose PTS system EIIBC or EIIC component: MU0053_004507.
- 2-Hydroxycyclohexan-1-one <=> 1-Oxa-2-oxo-3-hydroxycycloheptane. NADPH + 2-Hydroxycyclohexan-1-one + H+ + Oxygen <=> NADP+ + 1-Oxa-2-oxo-3-hydroxycycloheptane + H2O (R06622, EC 1.14.13.22). Catalysed by cyclohexanone monooxygenase: MU0053_004632.
- 2-Carboxy-2,5-dihydro-5-oxofuran-2-acetate <=> 3-Carboxy-cis,cis-muconate (R03307, EC 5.5.1.2). Catalysed by 3-carboxy-cis,cis-muconate cycloisomerase: MU0053_000661.
- 2-Carboxy-2,5-dihydro-5-oxofuran-2-acetate <=> 2-Oxo-2,3-dihydrofuran-5-acetate. 2-Carboxy-2,5-dihydro-5-oxofuran-2-acetate <=> 2-Oxo-2,3-dihydrofuran-5-acetate + CO2 (R03470, EC 4.1.1.44). Catalysed by 4-carboxymuconolactone decarboxylase: MU0053_000321, MU0053_000514, pcaC (MU0053_000660), MU0053_001414, MU0053_004286; 3-oxoadipate enol-lactonase / 4-carboxymuconolactone decarboxylase: pcaC.
- D-Allose 6-phosphate <=> D-Allulose 6-phosphate (R09030, EC 5.3.1.6). Catalysed by ribose 5-phosphate isomerase B: MU0053_001598.
- 3-Hydroxy-3-(4-methylpent-3-en-1-yl)glutaryl-CoA <=> 7-Methyl-3-oxo-6-octenoyl-CoA. 3-Hydroxy-3-(4-methylpent-3-en-1-yl)glutaryl-CoA <=> 7-Methyl-3-oxo-6-octenoyl-CoA + Acetate (R08090, EC 4.1.3.4). Catalysed by hydroxymethylglutaryl-CoA lyase: MU0053_003430.
- 7-Methyl-3-oxo-6-octenoyl-CoA <=> 5-Methylhex-4-enoyl-CoA + Acetyl-CoA. 7-Methyl-3-oxo-6-octenoyl-CoA + CoA <=> 5-Methylhex-4-enoyl-CoA + Acetyl-CoA (R08091, EC 2.3.1.16). Catalysed by acetyl-CoA acyltransferase: MU0053_000410, MU0053_000422, MU0053_000981, MU0053_001064, MU0053_001354, MU0053_001452, MU0053_002793, MU0053_002813.
- (2E)-5-Methylhexa-2,4-dienoyl-CoA <=> 3-Hydroxy-5-methylhex-4-enoyl-CoA. (2E)-5-Methylhexa-2,4-dienoyl-CoA + H2O <=> 3-Hydroxy-5-methylhex-4-enoyl-CoA (R08093, EC 4.2.1.17). Catalysed by enoyl-CoA hydratase: MU0053_000990, MU0053_001576, MU0053_002698, MU0053_003308; 3-hydroxyacyl-CoA dehydrogenase / enoyl-CoA hydratase / 3-hydroxybutyryl-CoA epimerase: MU0053_000691.
- 3-Hydroxy-5-methylhex-4-enoyl-CoA <=> 5-Methyl-3-oxo-4-hexenoyl-CoA. 3-Hydroxy-5-methylhex-4-enoyl-CoA + NAD+ <=> 5-Methyl-3-oxo-4-hexenoyl-CoA + NADH + H+ (R08094, EC 1.1.1.35). Catalysed by 3-hydroxyacyl-CoA dehydrogenase / enoyl-CoA hydratase / 3-hydroxybutyryl-CoA epimerase: MU0053_000691.
- 5-Methyl-3-oxo-4-hexenoyl-CoA <=> 3-Methylcrotonyl-CoA. 5-Methyl-3-oxo-4-hexenoyl-CoA + CoA <=> 3-Methylcrotonyl-CoA + Acetyl-CoA (R08095, EC 2.3.1.16). Catalysed by acetyl-CoA acyltransferase: MU0053_000410, MU0053_000422, MU0053_000981, MU0053_001064, MU0053_001354, MU0053_001452, MU0053_002793, MU0053_002813.
- O-Phospho-L-serine <=> 3-Phosphonooxypyruvate. O-Phospho-L-serine + 2-Oxoglutarate <=> 3-Phosphonooxypyruvate + L-Glutamate (R04173, EC 2.6.1.52). Catalysed by phosphoserine aminotransferase: serC (MU0053_000718).
- 2,3,4,5-Tetrahydrodipicolinate <=> (2S,4S)-4-Hydroxy-2,3,4,5-tetrahydrodipicolinate. 2,3,4,5-Tetrahydrodipicolinate + NAD+ + H2O <=> (2S,4S)-4-Hydroxy-2,3,4,5-tetrahydrodipicolinate + NADH + H+ (R04198, EC 1.17.1.8). Catalysed by 4-hydroxy-tetrahydrodipicolinate reductase: dapB (MU0053_003113), MU0053_003379.
- 2,3,4,5-Tetrahydrodipicolinate <=> (2S,4S)-4-Hydroxy-2,3,4,5-tetrahydrodipicolinate. 2,3,4,5-Tetrahydrodipicolinate + NADP+ + H2O <=> (2S,4S)-4-Hydroxy-2,3,4,5-tetrahydrodipicolinate + NADPH + H+ (R04199, EC 1.17.1.8). Catalysed by 4-hydroxy-tetrahydrodipicolinate reductase: dapB, MU0053_003379.
- 2,3,4,5-Tetrahydrodipicolinate <=> N-Succinyl-2-L-amino-6-oxoheptanedioate. Succinyl-CoA + 2,3,4,5-Tetrahydrodipicolinate + H2O <=> CoA + N-Succinyl-2-L-amino-6-oxoheptanedioate (R04365, EC 2.3.1.117). Catalysed by 2,3,4,5-tetrahydropyridine-2,6-dicarboxylate N-succinyltransferase: dapD (MU0053_001133).
- N-Succinyl-LL-2,6-diaminoheptanedioate <=> N-Succinyl-2-L-amino-6-oxoheptanedioate. N-Succinyl-LL-2,6-diaminoheptanedioate + 2-Oxoglutarate <=> N-Succinyl-2-L-amino-6-oxoheptanedioate + L-Glutamate (R04475, EC 2.6.1.17). Catalysed by acetylornithine/N-succinyldiaminopimelate aminotransferase: MU0053_002210; N-succinyldiaminopimelate aminotransferase: MU0053_000674.
- Chloroacetaldehyde <=> Chloroacetic acid. Chloroacetaldehyde + NAD+ + H2O <=> Chloroacetic acid + NADH + H+ (R05286, EC 1.2.1.3). Catalysed by aldehyde dehydrogenase (NAD+): MU0053_000511, MU0053_000559, MU0053_001343, MU0053_001473, MU0053_001699, MU0053_001706, MU0053_002315, MU0053_004346, MU0053_004496, MU0053_004674, MU0053_004748, MU0053_004996, MU0053_005044.
- trans-3-Chloro-2-propene-1-ol <=> trans-3-Chloroallyl aldehyde. trans-3-Chloro-2-propene-1-ol + NAD+ <=> trans-3-Chloroallyl aldehyde + NADH + H+ (R05233, EC 1.1.1.1). Catalysed by S-(hydroxymethyl)glutathione dehydrogenase / alcohol dehydrogenase: MU0053_000504, MU0053_001662; alcohol dehydrogenase, propanol-preferring: MU0053_001826, MU0053_002371.
- trans-3-Chloroallyl aldehyde <=> trans-3-Chloroacrylic acid. trans-3-Chloroallyl aldehyde + H2O <=> trans-3-Chloroacrylic acid + 2 H+ (R05237, EC 1.2.1.3). Catalysed by aldehyde dehydrogenase (NAD+): MU0053_000511, MU0053_000559, MU0053_001343, MU0053_001473, MU0053_001699, MU0053_001706, MU0053_002315, MU0053_004346, MU0053_004496, MU0053_004674, MU0053_004748, MU0053_004996, MU0053_005044.
- cis-3-Chloro-2-propene-1-ol <=> cis-3-Chloroallyl aldehyde. cis-3-Chloro-2-propene-1-ol + NAD+ <=> cis-3-Chloroallyl aldehyde + NADH + H+ (R05234, EC 1.1.1.1). Catalysed by S-(hydroxymethyl)glutathione dehydrogenase / alcohol dehydrogenase: MU0053_000504, MU0053_001662; alcohol dehydrogenase, propanol-preferring: MU0053_001826, MU0053_002371.
- cis-3-Chloroallyl aldehyde <=> cis-3-Chloroacrylic acid. cis-3-Chloroallyl aldehyde + H2O <=> cis-3-Chloroacrylic acid + 2 H+ (R05238, EC 1.2.1.3). Catalysed by aldehyde dehydrogenase (NAD+): MU0053_000511, MU0053_000559, MU0053_001343, MU0053_001473, MU0053_001699, MU0053_001706, MU0053_002315, MU0053_004346, MU0053_004496, MU0053_004674, MU0053_004748, MU0053_004996, MU0053_005044.
- Benzoylacetyl-CoA <=> Benzoyl-CoA. Benzoylacetyl-CoA + CoA <=> Benzoyl-CoA + Acetyl-CoA (R05506, EC 2.3.1.16). Catalysed by acetyl-CoA acyltransferase: MU0053_000410, MU0053_000422, MU0053_000981, MU0053_001064, MU0053_001354, MU0053_001452, MU0053_002793, MU0053_002813.
- 3-(2,3-Dihydroxyphenyl)propanoate <=> 2-Hydroxy-6-oxonona-2,4-diene-1,9-dioate. 3-(2,3-Dihydroxyphenyl)propanoate + Oxygen <=> 2-Hydroxy-6-oxonona-2,4-diene-1,9-dioate (R04376, EC 1.13.11.16). Catalysed by 2,3-dihydroxyphenylpropionate 1,2-dioxygenase: MU0053_001495.
- 3-(3-Hydroxyphenyl)propanoic acid <=> 3-(2,3-Dihydroxyphenyl)propanoate. 3-(3-Hydroxyphenyl)propanoic acid + Oxygen + NADH + H+ <=> 3-(2,3-Dihydroxyphenyl)propanoate + H2O + NAD+ (R06786, EC 1.14.13.127). Catalysed by 3-(3-hydroxy-phenyl)propionate hydroxylase: MU0053_001494.
- Phenylpropanoate <=> cis-3-(Carboxy-ethyl)-3,5-cyclo-hexadiene-1,2-diol. Phenylpropanoate + Oxygen + NADH + H+ <=> cis-3-(Carboxy-ethyl)-3,5-cyclo-hexadiene-1,2-diol + NAD+ (R06782, EC 1.14.12.19). Catalysed by 3-phenylpropionate/trans-cinnamate dioxygenase ferredoxin reductase component: MU0053_002377, MU0053_005098.
- 4-Chlorocatechol <=> 3-Chloro-cis,cis-muconate. 4-Chlorocatechol + Oxygen <=> 3-Chloro-cis,cis-muconate (R04258, EC 1.13.11.1). Catalysed by catechol 1,2-dioxygenase: catA.
- 1-Hydroxy-2-naphthoate <=> (3Z)-4-(2-Carboxyphenyl)-2-oxobut-3-enoate. 1-Hydroxy-2-naphthoate + Oxygen <=> (3Z)-4-(2-Carboxyphenyl)-2-oxobut-3-enoate (R07657, EC 1.13.11.38). Catalysed by 1-hydroxy-2-naphthoate dioxygenase: MU0053_005131.
- (3Z)-4-(2-Carboxyphenyl)-2-oxobut-3-enoate <=> 2-Carboxybenzaldehyde. (3Z)-4-(2-Carboxyphenyl)-2-oxobut-3-enoate + H2O <=> 2-Carboxybenzaldehyde + Pyruvate (R07713, EC 4.1.2.34). Catalysed by 4-(2-carboxyphenyl)-2-oxobut-3-enoate aldolase: MU0053_005130.
- 2-Carboxybenzaldehyde <=> Phthalate. 2-Carboxybenzaldehyde + NAD+ + H2O <=> Phthalate + NADH + H+ (R05643, EC 1.2.1.78). Catalysed by 2-formylbenzoate dehydrogenase: MU0053_005129.
- Limonene-1,2-epoxide <=> Limonene-1,2-diol. Limonene-1,2-epoxide + H2O <=> Limonene-1,2-diol (R05784, EC 3.3.2.8). Catalysed by limonene-1,2-epoxide hydrolase: MU0053_003081, MU0053_004669.
- 1-Hydroxymethylnaphthalene <=> 1-Naphthaldehyde. 1-Hydroxymethylnaphthalene + NAD+ <=> 1-Naphthaldehyde + NADH + H+ (R06917, EC 1.1.1.1). Catalysed by S-(hydroxymethyl)glutathione dehydrogenase / alcohol dehydrogenase: MU0053_000504, MU0053_001662; alcohol dehydrogenase, propanol-preferring: MU0053_001826, MU0053_002371.
- (2-Naphthyl)methanol <=> 2-Naphthaldehyde. (2-Naphthyl)methanol + NAD+ <=> 2-Naphthaldehyde + NADH + H+ (R06927, EC 1.1.1.1). Catalysed by S-(hydroxymethyl)glutathione dehydrogenase / alcohol dehydrogenase: MU0053_000504, MU0053_001662; alcohol dehydrogenase, propanol-preferring: MU0053_001826, MU0053_002371.
- 2-Phenylacetamide <=> Phenylacetic acid. 2-Phenylacetamide + H2O <=> Phenylacetic acid + Ammonia (R02540, EC 3.5.1.4). Catalysed by amidase: MU0053_000684, MU0053_001199, MU0053_001775, MU0053_003192, MU0053_004862.
- Phenylacetonitrile <=> Phenylacetic acid. Phenylacetonitrile + 2 H2O <=> Phenylacetic acid + Ammonia (R07855, EC 3.5.5.1). Catalysed by nitrilase: MU0053_001912.
- Benzonitrile <=> Benzoate. Benzonitrile + 2 H2O <=> Benzoate + Ammonia (R05591, EC 3.5.5.1). Catalysed by nitrilase: MU0053_001912.
- Benzamide <=> Benzoate. Benzamide + H2O <=> Benzoate + Ammonia (R05590, EC 3.5.1.4). Catalysed by amidase: MU0053_000684, MU0053_001199, MU0053_001775, MU0053_003192, MU0053_004862.
- 2,4-Diamino-6-nitrotoluene <=> 2,4-Diamino-6-hydroxylaminotoluene (R08034, EC 1.12.99.6). Catalysed by hydrogenase large subunit: MU0053_003351; hydrogenase small subunit: MU0053_003350.
- 2,4-Diamino-6-nitrotoluene <=> 4-Acetamido-2-amino-6-nitrotoluene. 2,4-Diamino-6-nitrotoluene + Acetyl-CoA <=> 4-Acetamido-2-amino-6-nitrotoluene + CoA (R08036, EC 2.3.1.5). Catalysed by arylamine N-acetyltransferase: MU0053_004353.
- 2-Fluorobenzoate <=> 2-Fluorocyclohexadiene-cis,cis-1,2-diol-1-carboxylate. 2-Fluorobenzoate + NADH + H+ + Oxygen <=> 2-Fluorocyclohexadiene-cis,cis-1,2-diol-1-carboxylate + NAD+ (R08100, EC 1.14.12.10). Catalysed by benzoate/toluate 1,2-dioxygenase subunit alpha: benA; benzoate/toluate 1,2-dioxygenase subunit beta: benB.
- 2-Fluorobenzoate <=> 6-Fluorocyclohexadiene-cis,cis-1,2-diol-1-carboxylate. 2-Fluorobenzoate + NADH + H+ + Oxygen <=> 6-Fluorocyclohexadiene-cis,cis-1,2-diol-1-carboxylate + NAD+ (R08101, EC 1.14.12.10). Catalysed by benzoate/toluate 1,2-dioxygenase subunit alpha: benA; benzoate/toluate 1,2-dioxygenase subunit beta: benB.
- 3-Fluorocatechol <=> 2-Fluoro-cis,cis-muconate. 3-Fluorocatechol + Oxygen <=> 2-Fluoro-cis,cis-muconate (R08114, EC 1.13.11.1). Catalysed by catechol 1,2-dioxygenase: catA.
- 4-Fluorocatechol <=> 3-Fluoro-cis,cis-muconate. 4-Fluorocatechol + Oxygen <=> 3-Fluoro-cis,cis-muconate (R08115, EC 1.13.11.1). Catalysed by catechol 1,2-dioxygenase: catA.
- 3-Fluorobenzoate <=> 3-Fluorocyclohexadiene-cis,cis-1,2-diol-1-carboxylate. 3-Fluorobenzoate + NADH + Oxygen + H+ <=> 3-Fluorocyclohexadiene-cis,cis-1,2-diol-1-carboxylate + NAD+ (R08108, EC 1.14.12.10). Catalysed by benzoate/toluate 1,2-dioxygenase subunit alpha: benA; benzoate/toluate 1,2-dioxygenase subunit beta: benB.
- 3-Fluorobenzoate <=> 5-Fluorocyclohexadiene-cis,cis-1,2-diol-1-carboxylate. 3-Fluorobenzoate + NADH + H+ + Oxygen <=> 5-Fluorocyclohexadiene-cis,cis-1,2-diol-1-carboxylate + NAD+ (R08109, EC 1.14.12.10). Catalysed by benzoate/toluate 1,2-dioxygenase subunit alpha: benA; benzoate/toluate 1,2-dioxygenase subunit beta: benB.
- 4-Fluorobenzoate <=> 4-Fluorocyclohexadiene-cis,cis-1,2-diol-1-carboxylate. 4-Fluorobenzoate + NADH + H+ + Oxygen <=> 4-Fluorocyclohexadiene-cis,cis-1,2-diol-1-carboxylate + NAD+ (R08110, EC 1.14.12.10). Catalysed by benzoate/toluate 1,2-dioxygenase subunit alpha: benA; benzoate/toluate 1,2-dioxygenase subunit beta: benB.
- Tetrachlorocatechol <=> Tetrachloro-cis,cis-muconate. Tetrachlorocatechol + Oxygen <=> Tetrachloro-cis,cis-muconate (R09134, EC 1.13.11.1). Catalysed by catechol 1,2-dioxygenase: catA.
- (4S)-Limonene-1,2-epoxide <=> (1R,2R,4S)-Limonene-1,2-diol. (4S)-Limonene-1,2-epoxide + H2O <=> (1R,2R,4S)-Limonene-1,2-diol (R09387, EC 3.3.2.8). Catalysed by limonene-1,2-epoxide hydrolase: MU0053_003081, MU0053_004669.
- Cholesterol <=> Cholest-4-en-3-one. Cholesterol + NAD+ <=> Cholest-4-en-3-one + NADH + H+ (R09920, EC 1.1.1.145, 5.3.3.1). Catalysed by 3beta-hydroxy-Delta5-steroid dehydrogenase / steroid Delta-isomerase: MU0053_001026.
- 1D-chiro-Inositol <=> 1-Keto-D-chiro-inositol. 1D-chiro-Inositol + NAD+ <=> 1-Keto-D-chiro-inositol + NADH + H+ (R09951, EC 1.1.1.369). Catalysed by myo-inositol 2-dehydrogenase / D-chiro-inositol 1-dehydrogenase: MU0053_001628.
- 5alpha-Androstane-3,17-dione <=> Androstenedione. 5alpha-Androstane-3,17-dione + Acceptor <=> Androstenedione + Reduced acceptor (R01834, EC 1.3.99.5). Catalysed by 3-oxo-5alpha-steroid 4-dehydrogenase: MU0053_004789, MU0053_004900.
- 5-Androstene-3,17-dione <=> Androstenedione (R09955, EC 5.3.3.1). Catalysed by steroid Delta-isomerase: MU0053_001006, MU0053_002840.
- Methanesulfonic acid <=> Sulfite. Methanesulfonic acid + Reduced FMN + Oxygen <=> FMN + Sulfite + H2O + Formaldehyde (R10206, EC 1.14.14.34, 1.14.14.5). Catalysed by FMN reductase: MU0053_001500; alkanesulfonate monooxygenase: MU0053_003232.
- 3,24-Dioxocholest-4-en-26-oyl-CoA <=> 3-Oxochol-4-en-24-oyl-CoA. 3,24-Dioxocholest-4-en-26-oyl-CoA + CoA <=> 3-Oxochol-4-en-24-oyl-CoA + Propanoyl-CoA (R13467, EC 2.3.1.16). Catalysed by acetyl-CoA acyltransferase: MU0053_000410, MU0053_000422, MU0053_000981, MU0053_001064, MU0053_001354, MU0053_001452, MU0053_002793, MU0053_002813.
- 3,22-Dioxochol-4-en-24-oyl-CoA <=> 3-Oxopregnene-20-carboxyl-CoA. 3,22-Dioxochol-4-en-24-oyl-CoA + CoA <=> 3-Oxopregnene-20-carboxyl-CoA + Acetyl-CoA (R13471, EC 2.3.1.16). Catalysed by acetyl-CoA acyltransferase: MU0053_000410, MU0053_000422, MU0053_000981, MU0053_001064, MU0053_001354, MU0053_001452, MU0053_002793, MU0053_002813.
- 3-[(3aS,4S,5R,7aS)-5-Hydroxy-7a-methyl-1-oxooctahydro-1H-inden-4-yl]-3-oxopropanoyl-CoA <=> (3aS,4S,5R,7aS)-5-Hydroxy-7a-methyl-1-oxooctahydro-1H-indene-4-carboxyl-CoA + Acetyl-CoA. 3-[(3aS,4S,5R,7aS)-5-Hydroxy-7a-methyl-1-oxooctahydro-1H-inden-4-yl]-3-oxopropanoyl-CoA + CoA <=> (3aS,4S,5R,7aS)-5-Hydroxy-7a-methyl-1-oxooctahydro-1H-indene-4-carboxyl-CoA + Acetyl-CoA (R13479, EC 2.3.1.16). Catalysed by acetyl-CoA acyltransferase: MU0053_000410, MU0053_000422, MU0053_000981, MU0053_001064, MU0053_001354, MU0053_001452, MU0053_002793, MU0053_002813.
- 9-Carboxy-6-methyl-3,7-dioxononanoyl-CoA <=> 7-Carboxy-4-methyl-5-oxoheptanoyl-CoA. 9-Carboxy-6-methyl-3,7-dioxononanoyl-CoA + CoA <=> 7-Carboxy-4-methyl-5-oxoheptanoyl-CoA + Acetyl-CoA (R13483, EC 2.3.1.16). Catalysed by acetyl-CoA acyltransferase: MU0053_000410, MU0053_000422, MU0053_000981, MU0053_001064, MU0053_001354, MU0053_001452, MU0053_002793, MU0053_002813.

Other genes on the map:
- MU0053_001071: CaiB/BaiF CoA-transferase family protein [K01796; EC 5.1.99.4]
- sfnG (MU0053_000816): (GenBank) dimethyl sulfone monooxygenase SfnG [K17228; EC 1.14.14.35]

Modules complete in this genome:
- Ectoine biosynthesis, aspartate => ectoine (M00033)
- Pentose phosphate pathway (Pentose phosphate cycle) (M00004)
- Pentose phosphate pathway, oxidative phase, glucose-6P => ribulose-5P (M00006)
- Pentose phosphate pathway, non-oxidative phase, fructose-6P => ribose-5P (M00007)
- Assimilatory sulfate reduction, sulfate => H2S (M00176)
- Trans-cinnamate degradation, trans-cinnamate => acetyl-CoA (M00545)
- Dissimilatory nitrate reduction, nitrate => ammonia (M00530)
- Phosphate acetyltransferase-acetate kinase pathway, acetyl-CoA => acetate (M00579)
- CAM (Crassulacean acid metabolism), dark (M00168)
